Glycosphingolipid metabolism in Mus musculus
Subsystem of Pre-synaptic neuron GSMM (SchroederLabWSU/ecMMU1868-TPS), a genome-scale metabolic model of Mus musculus. It holds 115 reactions and 51 genes.

- D-Galactosyl-N-Acylsphingosine [lysosome] + H2O [lysosome] + 0.123808 prot_P54818 [cytoplasm] → N-Acylsphingosine [lysosome] + D-Glucose [lysosome]. Galactosylceramidase, encoded by Galc.
- N-Acetyl-Beta-D-Galactosaminyl-(1->4)-[Alpha-N-Acetylneuraminosyl-(2->3)]-Beta-D-Galactosyl-Beta-D-Glucosyl-(1<->1)-Ceramide Anion [lysosome] + H+ [lysosome] + 0.623384 prot_Q5F1Z8 [cytoplasm] → Gm2A:Gm2-Ganglioside [lysosome]. HMR 0835, encoded by Gm2a.
- Gm2A:Gm2-Ganglioside [lysosome] + H2O [lysosome] + 6.38221 prot_Q3TXR9 [cytoplasm] → N-Acetyl-D-Galactosamine [lysosome] + Alpha-N-Acetylneuraminosyl-(2->3)-Beta-D-Galactosyl-(1->4)-Beta-D-Glucosylceramide [lysosome] + H+ [lysosome]. Beta-N-Acetylhexosaminidase, encoded by Hexb.
- Gm2A:Gm2-Ganglioside [lysosome] + H2O [lysosome] + 6.46721 prot_F6UV46 [cytoplasm] → N-Acetyl-D-Galactosamine [lysosome] + Alpha-N-Acetylneuraminosyl-(2->3)-Beta-D-Galactosyl-(1->4)-Beta-D-Glucosylceramide [lysosome] + H+ [lysosome]. Beta-N-Acetylhexosaminidase, encoded by Hexd.
- Gm2A:Gm2-Ganglioside [lysosome] + H2O [lysosome] + 6.32164 prot_Q3THQ0 [cytoplasm] → N-Acetyl-D-Galactosamine [lysosome] + Alpha-N-Acetylneuraminosyl-(2->3)-Beta-D-Galactosyl-(1->4)-Beta-D-Glucosylceramide [lysosome] + H+ [lysosome]. Beta-N-Acetylhexosaminidase, encoded by Hexa.
- Dihydroceramide + H+ + NADPH + Oxygen + 0.912804 prot_standard → N-Acylsphingosine + 2 H2O + NADP+ in the cytoplasm. Re2675C2, no gene assigned.
- N-Acylsphingosine + 0.912804 prot_standard + Uridine-5'-Diphosphate-D-Galactose → D-Galactosyl-N-Acylsphingosine + H+ + Uridine Diphosphate in the cytoplasm. N-Acylsphingosine Galactosyltransferase, no gene assigned.
- D-Galactosyl-N-Acylsphingosine + 0.912804 prot_standard + Uridine-5'-Diphosphate-D-Galactose → Digalactosylceramide + H+ + Uridine Diphosphate in the cytoplasm. RE2666C, no gene assigned.
- Psychosine + H+ + 0.912804 prot_standard + Uridine Diphosphate → Sphingosine + Uridine-5'-Diphosphate-D-Galactose in the cytoplasm. UDP-Alpha-D-Galactose:Sphingosine 1-Beta-Galactosyltransferase (reversible), no gene assigned.
- 0.912804 prot_standard + Sphingosine + Uridine-5'-Diphosphate-D-Galactose → Psychosine + H+ + Uridine Diphosphate in the cytoplasm. UDP-Alpha-D-Galactose:Sphingosine 1-Beta-Galactosyltransferase, no gene assigned.
- Globoside + 0.912804 prot_standard + Uridine-5'-Diphosphate-D-Galactose → Galactosylgloboside + H+ + Uridine Diphosphate in the cytoplasm. HMR 0809, no gene assigned.
- Gibberellin A2 + 277.347 prot_Q9Z0F0 + Uridine-5'-Diphosphate-D-Galactose → Gibberellin A1 + H+ + Uridine Diphosphate in the cytoplasm. Ganglioside Galactosyltransferase, encoded by B3galt4.
- Cytidine-5'-Monophosphate-N-Acetyl-Beta-Neuraminate + Gibberellin A1 + 145.102 prot_P54751 → Cytidine 5'-Monophosphate + Gm1B + H+ in the cytoplasm. Beta-Galactoside Alpha-2, 3-Sialyltransferase, encoded by St3gal1.
- Cytidine-5'-Monophosphate-N-Acetyl-Beta-Neuraminate + Gm1B + 0.280884 prot_P70126 → Cytidine 5'-Monophosphate + Gd1C + H+ in the cytoplasm. HMR 0822, encoded by St8sia5.
- Cytidine-5'-Monophosphate-N-Acetyl-Beta-Neuraminate + Gm1B + 1.1466 prot_Q6GTI0 → Cytidine 5'-Monophosphate + N-Acetylneuraminosyl-D-Galactosyl-N-Acetyl-D-Galactosaminyl-(N-Acetylneuraminosyl)-D-Galactosyl-D-Glucosylceramide Dianion + H+ in the cytoplasm. HMR 0823, encoded by St6galnac5.
- Cytidine-5'-Monophosphate-N-Acetyl-Beta-Neuraminate + N-Acetylneuraminosyl-D-Galactosyl-N-Acetyl-D-Galactosaminyl-(N-Acetylneuraminosyl)-D-Galactosyl-D-Glucosylceramide Dianion + 0.280884 prot_P70126 → Cytidine 5'-Monophosphate + Gt1A + H+ in the cytoplasm. HMR 0839, encoded by St8sia5.
- Cytidine-5'-Monophosphate-N-Acetyl-Beta-Neuraminate + Gt1A + 0.377787 prot_A1E2I1 → Cytidine 5'-Monophosphate + Gq1B + H+ in the cytoplasm. Alpha-N-Acetylneuraminate Alpha-2, 8-Sialyltransferase, encoded by St8sia1.
- Gq1B + H2O + 0.651262 prot_E9Q0P5 → N-Acetylneuraminate + Gt1B in the cytoplasm. Exo-Alpha-Sialidase, encoded by Neu2.
- Cytidine-5'-Monophosphate-N-Acetyl-Beta-Neuraminate + Gt1B + 0.861034 prot_P70126 → Cytidine 5'-Monophosphate + Gq1B + H+ in the cytoplasm. HMR 0846, encoded by St8sia5.
- Gq1B + H2O + 5.87416 prot_A0ABA7IXD8 → N-Acetylneuraminate + Gt1B in the cytoplasm. Exo-Alpha-Sialidase, encoded by Neu3.
- Cytidine-5'-Monophosphate-N-Acetyl-Beta-Neuraminate + Gt1B + 0.0168674 prot_A0A0A6YW64 → Cytidine 5'-Monophosphate + Gq1Balpha + H+ in the cytoplasm. HMR 0848, encoded by St6galnac6.
- Gq1B + H2O + 0.664203 prot_C5NTX9 → N-Acetylneuraminate + Gt1B in the cytoplasm. Exo-Alpha-Sialidase, encoded by Neu4.
- Gq1B + H2O + 0.538539 prot_O35657 → N-Acetylneuraminate + Gt1B in the cytoplasm. Exo-Alpha-Sialidase, encoded by Neu1.
- Cytidine-5'-Monophosphate-N-Acetyl-Beta-Neuraminate + N-Acetylneuraminosyl-D-Galactosyl-N-Acetyl-D-Galactosaminyl-(N-Acetylneuraminosyl)-D-Galactosyl-D-Glucosylceramide Dianion + 0.552616 prot_A1E2I1 → Cytidine 5'-Monophosphate + Gt1B + H+ in the cytoplasm. Alpha-N-Acetylneuraminate Alpha-2, 8-Sialyltransferase, encoded by St8sia1.
- Cytidine-5'-Monophosphate-N-Acetyl-Beta-Neuraminate + Gm1B + 0.169138 prot_A0A0A6YVT0 → Cytidine 5'-Monophosphate + N-Acetylneuraminosyl-D-Galactosyl-N-Acetyl-D-Galactosaminyl-(N-Acetylneuraminosyl)-D-Galactosyl-D-Glucosylceramide Dianion + H+ in the cytoplasm. HMR 0823, encoded by St6galnac4.
- Cytidine-5'-Monophosphate-N-Acetyl-Beta-Neuraminate + Gm1B + 0.0885802 prot_A0A0A6YW64 → Cytidine 5'-Monophosphate + N-Acetylneuraminosyl-D-Galactosyl-N-Acetyl-D-Galactosaminyl-(N-Acetylneuraminosyl)-D-Galactosyl-D-Glucosylceramide Dianion + H+ in the cytoplasm. HMR 0823, encoded by St6galnac6.
- Cytidine-5'-Monophosphate-N-Acetyl-Beta-Neuraminate + Gm1B + 0.441823 prot_A0A0G2JF56 → Cytidine 5'-Monophosphate + N-Acetylneuraminosyl-D-Galactosyl-N-Acetyl-D-Galactosaminyl-(N-Acetylneuraminosyl)-D-Galactosyl-D-Glucosylceramide Dianion + H+ in the cytoplasm. HMR 0823, encoded by St6galnac3.
- Cytidine-5'-Monophosphate-N-Acetyl-Beta-Neuraminate + Gibberellin A1 + 160.198 prot_Q3V2F4 → Cytidine 5'-Monophosphate + Gm1B + H+ in the cytoplasm. Beta-Galactoside Alpha-2, 3-Sialyltransferase, encoded by St3gal4.
- Cytidine-5'-Monophosphate-N-Acetyl-Beta-Neuraminate + Gibberellin A1 + 33.1991 prot_D3Z3V2 → Cytidine 5'-Monophosphate + Gm1B + H+ in the cytoplasm. Beta-Galactoside Alpha-2, 3-Sialyltransferase, encoded by St3gal2.
- Gibberellin A1 + H2O + 333.185 prot_Q3TZ78 → Gibberellin A2 + D-Galactose in the cytoplasm. Beta-Galactosidase, encoded by Lct.
- Gibberellin A2 + H2O + 6.38221 prot_Q3TXR9 → N-Acetyl-D-Galactosamine + Galactosyl Glucosyl Ceramide in the cytoplasm. Beta-N-Acetylhexosaminidase, encoded by Hexb.
- Galactosyl Glucosyl Ceramide + 0.791803 prot_Q8VDF0 + Uridine-5'-Diphosphate-N-Acetyl-D-Galactosamine → Gibberellin A2 + H+ + Uridine Diphosphate in the cytoplasm. (N-Acetylneuraminyl)-Galactosylglucosylceramide N-Acetylgalactosaminyltransferase, encoded by B4galnt1.
- Gibberellin A2 + H2O + 6.46721 prot_F6UV46 → N-Acetyl-D-Galactosamine + Galactosyl Glucosyl Ceramide in the cytoplasm. Beta-N-Acetylhexosaminidase, encoded by Hexd.
- Cytidine-5'-Monophosphate-N-Acetyl-Beta-Neuraminate + Galactosyl Glucosyl Ceramide + 0.261763 prot_A0A0R4J1J3 → Cytidine 5'-Monophosphate + Alpha-N-Acetylneuraminosyl-(2->3)-Beta-D-Galactosyl-(1->4)-Beta-D-Glucosylceramide + H+ in the cytoplasm. Lactosylceramide Alpha-2, 3-Sialyltransferase, encoded by St3gal5.
- Alpha-N-Acetylneuraminosyl-(2->3)-Beta-D-Galactosyl-(1->4)-Beta-D-Glucosylceramide + H2O + 0.125954 prot_E9Q0P5 → N-Acetylneuraminate + Galactosyl Glucosyl Ceramide in the cytoplasm. Exo-Alpha-Sialidase, encoded by Neu2.
- Galactosyl Glucosyl Ceramide + 152.479 prot_Q8BGY6 + Uridine-5'-Diphosphate-N-Acetyl-Alpha-D-Glucosamine → Lactotriaosylceramide + H+ + Uridine Diphosphate in the cytoplasm. Lactosylceramide 1, 3-N-Acetyl-Beta-D-Glucosaminyltransferase, encoded by B3gnt5.
- Lactotriaosylceramide + 170.469 prot_O54905 + Uridine-5'-Diphosphate-D-Galactose → D-Glucosylceramide + H+ + Uridine Diphosphate in the cytoplasm. Glucosaminylgalactosylglucosylceramide Beta-Galactosyltransferase, encoded by B3galt2.
- D-Glucosylceramide + Guanosine-5'-Diphosphate-L-Fucose + 1682.3 prot_O09160 → Fuc-alpha1->2Gal-beta1->3GlcNAc-beta1->3Gal-beta1->4Glc-beta1-1'Cer + GDP + H+ in the cytoplasm. Galactoside 2-Alpha-L-Fucosyltransferase, encoded by Fut1.
- Fuc-alpha1->2Gal-beta1->3GlcNAc-beta1->3Gal-beta1->4Glc-beta1-1'Cer + 1.16762 prot_Z4YLB0 + Uridine-5'-Diphosphate-N-Acetyl-D-Galactosamine → Type Ia Glycolipid + H+ + Uridine Diphosphate in the cytoplasm. HMR 0867, encoded by Abo.
- Type Ia Glycolipid + Guanosine-5'-Diphosphate-L-Fucose + 0.912804 prot_standard → (Gal)2 (GalNac)1 (Glc)1 (GlcNac)1 (LFuc)2 (Cer)1 + GDP + H+ in the cytoplasm. 3-Galactosyl-N-Acetylglucosaminide 4-Alpha-L-Fucosyltransferase, no gene assigned.
- (Gal)3 (Glc)1 (GlcNac)1 (LFuc)2 (Cer)1 + GDP + H+ + 0.912804 prot_standard → Gal-Alpha1->3(Fuc-Alpha1->2)Gal-Beta1->3GlcNac-Beta1->3LacCer + Guanosine-5'-Diphosphate-L-Fucose in the cytoplasm. 3-Galactosyl-N-Acetylglucosaminide 4-Alpha-L-Fucosyltransferase, no gene assigned.
- Gal-Alpha1->3(Fuc-Alpha1->2)Gal-Beta1->3GlcNac-Beta1->3LacCer + Guanosine-5'-Diphosphate-L-Fucose + 0.912804 prot_standard → (Gal)3 (Glc)1 (GlcNac)1 (LFuc)2 (Cer)1 + GDP + H+ in the cytoplasm. 3-Galactosyl-N-Acetylglucosaminide 4-Alpha-L-Fucosyltransferase (reversible), no gene assigned.
- D-Glucosylceramide + Guanosine-5'-Diphosphate-L-Fucose + 1557.26 prot_Q9JL27 → Fuc-alpha1->2Gal-beta1->3GlcNAc-beta1->3Gal-beta1->4Glc-beta1-1'Cer + GDP + H+ in the cytoplasm. Galactoside 2-Alpha-L-Fucosyltransferase, encoded by Fut2.
- Fuc-alpha1->2Gal-beta1->3GlcNAc-beta1->3Gal-beta1->4Glc-beta1-1'Cer + 1.16762 prot_Z4YLB0 + Uridine-5'-Diphosphate-D-Galactose → Gal-Alpha1->3(Fuc-Alpha1->2)Gal-Beta1->3GlcNac-Beta1->3LacCer + H+ + Uridine Diphosphate in the cytoplasm. Fucosylgalactoside 3-Alpha-Galactosyltransferase, encoded by Abo.
- Alpha-N-Acetylneuraminyl-2,3-Beta-D-Galactosyl-1,4-N-Acetyl-Beta-D-Glucosaminyl-1,3-Beta-D-Galactosyl-1,4-D-Glucosylceramide + Guanosine-5'-Diphosphate-L-Fucose + 145.976 prot_O88819 → Iv3-A-Neuac,Iii3-A-Fuc-Nlc4Cer + GDP + H+ in the cytoplasm. 4-Galactosyl-N-Acetylglucosaminide 3-Alpha-L-Fucosyltransferase, encoded by Fut9.
- Alpha-N-Acetylneuraminyl-2,3-Beta-D-Galactosyl-1,4-N-Acetyl-Beta-D-Glucosaminyl-1,3-Beta-D-Galactosyl-1,4-D-Glucosylceramide + Guanosine-5'-Diphosphate-L-Fucose + 154.497 prot_Q11131 → Iv3-A-Neuac,Iii3-A-Fuc-Nlc4Cer + GDP + H+ in the cytoplasm. 4-Galactosyl-N-Acetylglucosaminide 3-Alpha-L-Fucosyltransferase, encoded by Fut7.
- Alpha-N-Acetylneuraminyl-2,3-Beta-D-Galactosyl-1,4-N-Acetyl-Beta-D-Glucosaminyl-1,3-Beta-D-Galactosyl-1,4-D-Glucosylceramide + Guanosine-5'-Diphosphate-L-Fucose + 171.809 prot_Q11127 → Iv3-A-Neuac,Iii3-A-Fuc-Nlc4Cer + GDP + H+ in the cytoplasm. 4-Galactosyl-N-Acetylglucosaminide 3-Alpha-L-Fucosyltransferase, encoded by Fut4.
- Nlc6Cer + Guanosine-5'-Diphosphate-L-Fucose + 0.344229 prot_O88819 → Iii3Fuc-Nlc6Cer + GDP + H+ in the cytoplasm. 4-Galactosyl-N-Acetylglucosaminide 3-Alpha-L-Fucosyltransferase, encoded by Fut9.
- Nlc6Cer + Guanosine-5'-Diphosphate-L-Fucose + 0.740788 prot_Q11127 → Iii3Fuc-Nlc6Cer + GDP + H+ in the cytoplasm. 4-Galactosyl-N-Acetylglucosaminide 3-Alpha-L-Fucosyltransferase, encoded by Fut4.
- Lactotriaosylceramide + 131.92 prot_O54904 + Uridine-5'-Diphosphate-D-Galactose → D-Glucosylceramide + H+ + Uridine Diphosphate in the cytoplasm. Glucosaminylgalactosylglucosylceramide Beta-Galactosyltransferase, encoded by B3galt1.
- Lactotriaosylceramide + 124.875 prot_Q9JI67 + Uridine-5'-Diphosphate-D-Galactose → D-Glucosylceramide + H+ + Uridine Diphosphate in the cytoplasm. Glucosaminylgalactosylglucosylceramide Beta-Galactosyltransferase, encoded by B3galt5.
- Lactotriaosylceramide + 0.39112 prot_Q05CE5 + Uridine-5'-Diphosphate-D-Galactose → Paragloboside + H+ + Uridine Diphosphate in the cytoplasm. HMR 0875, encoded by B4galt1.
- Paragloboside + Cytidine-5'-Monophosphate-N-Acetyl-Beta-Neuraminate + 0.0267627 prot_A0A338P6H0 → Alpha-N-Acetylneuraminyl-2,3-Beta-D-Galactosyl-1,4-N-Acetyl-Beta-D-Glucosaminyl-1,3-Beta-D-Galactosyl-1,4-D-Glucosylceramide + Cytidine 5'-Monophosphate + H+ in the cytoplasm. Neolactotetraosylceramide Alpha-2, 3-Sialyltransferase, encoded by St3gal6.
- Alpha-N-Acetylneuraminyl-2,3-Beta-D-Galactosyl-1,4-N-Acetyl-Beta-D-Glucosaminyl-1,3-Beta-D-Galactosyl-1,4-D-Glucosylceramide + Cytidine-5'-Monophosphate-N-Acetyl-Beta-Neuraminate + 0.552616 prot_A1E2I1 → 3',8'-LD1 + Cytidine 5'-Monophosphate + H+ in the cytoplasm. Alpha-N-Acetylneuraminate Alpha-2, 8-Sialyltransferase, encoded by St8sia1.
- Paragloboside + 80.5903 prot_G3UWI7 + Uridine-5'-Diphosphate-N-Acetyl-Alpha-D-Glucosamine → N-Acetyl-D-Glucosaminyl-1,3-Beta-D-Galactosyl-1,4-N-Acetyl-Beta-D-Glucosaminyl-1,3-Beta-D-Galactosyl-1,4-Beta-D-Glucosylceramide + H+ + Uridine Diphosphate in the cytoplasm. N-Acetyllactosaminide Beta-1, 3-N-Acetylglucosaminyltransferase, encoded by B3gnt2.
- N-Acetyl-D-Glucosaminyl-1,3-Beta-D-Galactosyl-1,4-N-Acetyl-Beta-D-Glucosaminyl-1,3-Beta-D-Galactosyl-1,4-Beta-D-Glucosylceramide + 0.39112 prot_Q05CE5 + Uridine-5'-Diphosphate-D-Galactose → Nlc6Cer + H+ + Uridine Diphosphate in the cytoplasm. HMR 0890, encoded by B4galt1.
- Nlc6Cer + 3.20423 prot_A2IQH4 + Uridine-5'-Diphosphate-N-Acetyl-Alpha-D-Glucosamine → (Gal)3 (Glc)1 (Glcnac)3 (Cer)1 + H+ + Uridine Diphosphate in the cytoplasm. HMR 0906, encoded by Gcnt2.
- Cytidine-5'-Monophosphate-N-Acetyl-Beta-Neuraminate + Nlc6Cer + 0.0302521 prot_A0A338P6H0 → Vi3Neuac-Nlc6Cer + Cytidine 5'-Monophosphate + H+ in the cytoplasm. HMR 0910, encoded by St3gal6.
- N-Acetyl-D-Glucosaminyl-1,3-Beta-D-Galactosyl-1,4-N-Acetyl-Beta-D-Glucosaminyl-1,3-Beta-D-Galactosyl-1,4-Beta-D-Glucosylceramide + 145.517 prot_B1ASJ2 + Uridine-5'-Diphosphate-D-Galactose → Nlc6Cer + H+ + Uridine Diphosphate in the cytoplasm. HMR 0890, encoded by B4galt2.
- N-Acetyl-D-Glucosaminyl-1,3-Beta-D-Galactosyl-1,4-N-Acetyl-Beta-D-Glucosaminyl-1,3-Beta-D-Galactosyl-1,4-Beta-D-Glucosylceramide + 2.39113 prot_Q3UW35 + Uridine-5'-Diphosphate-D-Galactose → Nlc6Cer + H+ + Uridine Diphosphate in the cytoplasm. HMR 0890, encoded by B4galt4.
- N-Acetyl-D-Glucosaminyl-1,3-Beta-D-Galactosyl-1,4-N-Acetyl-Beta-D-Glucosaminyl-1,3-Beta-D-Galactosyl-1,4-Beta-D-Glucosylceramide + 0.385159 prot_A0A0A6YXE7 + Uridine-5'-Diphosphate-D-Galactose → Nlc6Cer + H+ + Uridine Diphosphate in the cytoplasm. HMR 0890, encoded by B4galt3.
- Paragloboside + 164.528 prot_Q8BWP8 + Uridine-5'-Diphosphate-N-Acetyl-Alpha-D-Glucosamine → N-Acetyl-D-Glucosaminyl-1,3-Beta-D-Galactosyl-1,4-N-Acetyl-Beta-D-Glucosaminyl-1,3-Beta-D-Galactosyl-1,4-Beta-D-Glucosylceramide + H+ + Uridine Diphosphate in the cytoplasm. N-Acetyllactosaminide Beta-1, 3-N-Acetylglucosaminyltransferase, encoded by B4gat1.
- Paragloboside + 62.5753 prot_Q1RLK6 + Uridine-5'-Diphosphate-N-Acetyl-Alpha-D-Glucosamine → N-Acetyl-D-Glucosaminyl-1,3-Beta-D-Galactosyl-1,4-N-Acetyl-Beta-D-Glucosaminyl-1,3-Beta-D-Galactosyl-1,4-Beta-D-Glucosylceramide + H+ + Uridine Diphosphate in the cytoplasm. N-Acetyllactosaminide Beta-1, 3-N-Acetylglucosaminyltransferase, encoded by B3gnt4.
- Paragloboside + 148.028 prot_Q3UNJ7 + Uridine-5'-Diphosphate-N-Acetyl-Alpha-D-Glucosamine → N-Acetyl-D-Glucosaminyl-1,3-Beta-D-Galactosyl-1,4-N-Acetyl-Beta-D-Glucosaminyl-1,3-Beta-D-Galactosyl-1,4-Beta-D-Glucosylceramide + H+ + Uridine Diphosphate in the cytoplasm. N-Acetyllactosaminide Beta-1, 3-N-Acetylglucosaminyltransferase, encoded by B3gnt3.
- Lactotriaosylceramide + 145.517 prot_B1ASJ2 + Uridine-5'-Diphosphate-D-Galactose → Paragloboside + H+ + Uridine Diphosphate in the cytoplasm. HMR 0875, encoded by B4galt2.
- Lactotriaosylceramide + 2.39113 prot_Q3UW35 + Uridine-5'-Diphosphate-D-Galactose → Paragloboside + H+ + Uridine Diphosphate in the cytoplasm. HMR 0875, encoded by B4galt4.
- Lactotriaosylceramide + 0.385159 prot_A0A0A6YXE7 + Uridine-5'-Diphosphate-D-Galactose → Paragloboside + H+ + Uridine Diphosphate in the cytoplasm. HMR 0875, encoded by B4galt3.
- Alpha-N-Acetylneuraminosyl-(2->3)-Beta-D-Galactosyl-(1->4)-Beta-D-Glucosylceramide + H2O + 0.461147 prot_A0ABA7IXD8 → N-Acetylneuraminate + Galactosyl Glucosyl Ceramide in the cytoplasm. Exo-Alpha-Sialidase, encoded by Neu3.
- Alpha-N-Acetylneuraminosyl-(2->3)-Beta-D-Galactosyl-(1->4)-Beta-D-Glucosylceramide + H2O + 0.664203 prot_C5NTX9 → N-Acetylneuraminate + Galactosyl Glucosyl Ceramide in the cytoplasm. Exo-Alpha-Sialidase, encoded by Neu4.
- Alpha-N-Acetylneuraminosyl-(2->3)-Beta-D-Galactosyl-(1->4)-Beta-D-Glucosylceramide + H2O + 0.538539 prot_O35657 → N-Acetylneuraminate + Galactosyl Glucosyl Ceramide in the cytoplasm. Exo-Alpha-Sialidase, encoded by Neu1.
- Alpha-N-Acetylneuraminosyl-(2->3)-Beta-D-Galactosyl-(1->4)-Beta-D-Glucosylceramide + 0.791803 prot_Q8VDF0 + Uridine-5'-Diphosphate-N-Acetyl-D-Galactosamine → N-Acetyl-Beta-D-Galactosaminyl-(1->4)-[Alpha-N-Acetylneuraminosyl-(2->3)]-Beta-D-Galactosyl-Beta-D-Glucosyl-(1<->1)-Ceramide Anion + H+ + Uridine Diphosphate in the cytoplasm. (N-Acetylneuraminyl)-Galactosylglucosylceramide N-Acetylgalactosaminyltransferase, encoded by B4galnt1.
- N-Acetyl-Beta-D-Galactosaminyl-(1->4)-[Alpha-N-Acetylneuraminosyl-(2->3)]-Beta-D-Galactosyl-Beta-D-Glucosyl-(1<->1)-Ceramide Anion + H2O + 6.38221 prot_Q3TXR9 → N-Acetyl-D-Galactosamine + Alpha-N-Acetylneuraminosyl-(2->3)-Beta-D-Galactosyl-(1->4)-Beta-D-Glucosylceramide in the cytoplasm. Beta-N-Acetylhexosaminidase, encoded by Hexb.
- Cytidine-5'-Monophosphate-N-Acetyl-Beta-Neuraminate + Alpha-N-Acetylneuraminosyl-(2->3)-Beta-D-Galactosyl-(1->4)-Beta-D-Glucosylceramide + 0.552616 prot_A1E2I1 → Cytidine 5'-Monophosphate + Gd3 + H+ in the cytoplasm. Alpha-N-Acetylneuraminate Alpha-2, 8-Sialyltransferase, encoded by St8sia1.
- Gd3 + 0.791803 prot_Q8VDF0 + Uridine-5'-Diphosphate-N-Acetyl-D-Galactosamine → GalNac-Beta1->4(Neuac-Alpha2->8Neuac2->3)Gal-Beta1->4Glc-Beta1->1'Cer + H+ + Uridine Diphosphate in the cytoplasm. (N-Acetylneuraminyl)-Galactosylglucosylceramide N-Acetylgalactosaminyltransferase, encoded by B4galnt1.
- GalNac-Beta1->4(Neuac-Alpha2->8Neuac2->3)Gal-Beta1->4Glc-Beta1->1'Cer + 143.181 prot_Q9Z0F0 + Uridine-5'-Diphosphate-D-Galactose → Gd1B + H+ + Uridine Diphosphate in the cytoplasm. Ganglioside Galactosyltransferase, encoded by B3galt4.
- Cytidine-5'-Monophosphate-N-Acetyl-Beta-Neuraminate + Gd1B + 0.229463 prot_P54751 → Cytidine 5'-Monophosphate + Gt1B + H+ in the cytoplasm. Beta-Galactoside Alpha-2, 3-Sialyltransferase, encoded by St3gal1.
- Cytidine-5'-Monophosphate-N-Acetyl-Beta-Neuraminate + Gd1B + 0.143264 prot_Q3V2F4 → Cytidine 5'-Monophosphate + Gt1B + H+ in the cytoplasm. Beta-Galactoside Alpha-2, 3-Sialyltransferase, encoded by St3gal4.
- Cytidine-5'-Monophosphate-N-Acetyl-Beta-Neuraminate + Gd1B + 0.203336 prot_D3Z3V2 → Cytidine 5'-Monophosphate + Gt1B + H+ in the cytoplasm. Beta-Galactoside Alpha-2, 3-Sialyltransferase, encoded by St3gal2.
- Cytidine-5'-Monophosphate-N-Acetyl-Beta-Neuraminate + Gd3 + 0.280884 prot_P70126 → Cytidine 5'-Monophosphate + Gt3 + H+ in the cytoplasm. Alpha-N-Acetylneuraminate Alpha-2, 8-Sialyltransferase, encoded by St8sia5.
- Cytidine-5'-Monophosphate-N-Acetyl-Beta-Neuraminate + Gd3 + 0.10841 prot_A1E2I1 → Cytidine 5'-Monophosphate + Gt3 + H+ in the cytoplasm. Alpha-N-Acetylneuraminate Alpha-2, 8-Sialyltransferase, encoded by St8sia1.
- N-Acetyl-Beta-D-Galactosaminyl-(1->4)-[Alpha-N-Acetylneuraminosyl-(2->3)]-Beta-D-Galactosyl-Beta-D-Glucosyl-(1<->1)-Ceramide Anion + H2O + 6.46721 prot_F6UV46 → N-Acetyl-D-Galactosamine + Alpha-N-Acetylneuraminosyl-(2->3)-Beta-D-Galactosyl-(1->4)-Beta-D-Glucosylceramide in the cytoplasm. Beta-N-Acetylhexosaminidase, encoded by Hexd.
- N-Acetyl-Beta-D-Galactosaminyl-(1->4)-[Alpha-N-Acetylneuraminosyl-(2->3)]-Beta-D-Galactosyl-Beta-D-Glucosyl-(1<->1)-Ceramide Anion + H2O + 6.32164 prot_Q3THQ0 → N-Acetyl-D-Galactosamine + Alpha-N-Acetylneuraminosyl-(2->3)-Beta-D-Galactosyl-(1->4)-Beta-D-Glucosylceramide in the cytoplasm. Beta-N-Acetylhexosaminidase, encoded by Hexa.
- N-Acetyl-Beta-D-Galactosaminyl-(1->4)-[Alpha-N-Acetylneuraminosyl-(2->3)]-Beta-D-Galactosyl-Beta-D-Glucosyl-(1<->1)-Ceramide Anion + 143.181 prot_Q9Z0F0 + Uridine-5'-Diphosphate-D-Galactose → Ganglioside Gm1 + H+ + Uridine Diphosphate in the cytoplasm. Ganglioside Galactosyltransferase, encoded by B3galt4.
- Ganglioside Gm1 + H2O + 3.2317 prot_Q3TZ78 → D-Galactose + N-Acetyl-Beta-D-Galactosaminyl-(1->4)-[Alpha-N-Acetylneuraminosyl-(2->3)]-Beta-D-Galactosyl-Beta-D-Glucosyl-(1<->1)-Ceramide Anion in the cytoplasm. Beta-Galactosidase, encoded by Lct.
- Cytidine-5'-Monophosphate-N-Acetyl-Beta-Neuraminate + N-Acetyl-Beta-D-Galactosaminyl-(1->4)-[Alpha-N-Acetylneuraminosyl-(2->3)]-Beta-D-Galactosyl-Beta-D-Glucosyl-(1<->1)-Ceramide Anion + 0.552616 prot_A1E2I1 → Cytidine 5'-Monophosphate + GalNac-Beta1->4(Neuac-Alpha2->8Neuac2->3)Gal-Beta1->4Glc-Beta1->1'Cer + H+ in the cytoplasm. Alpha-N-Acetylneuraminate Alpha-2, 8-Sialyltransferase, encoded by St8sia1.
- Ganglioside Gm1 + H2O + 6.15279 prot_Q8VC60 → D-Galactose + N-Acetyl-Beta-D-Galactosaminyl-(1->4)-[Alpha-N-Acetylneuraminosyl-(2->3)]-Beta-D-Galactosyl-Beta-D-Glucosyl-(1<->1)-Ceramide Anion in the cytoplasm. Beta-Galactosidase, encoded by Glb1l.
- Ganglioside Gm1 + H2O + 2031.14 prot_Q3TAW7 → D-Galactose + N-Acetyl-Beta-D-Galactosaminyl-(1->4)-[Alpha-N-Acetylneuraminosyl-(2->3)]-Beta-D-Galactosyl-Beta-D-Glucosyl-(1<->1)-Ceramide Anion in the cytoplasm. Beta-Galactosidase, encoded by Glb1.
- Cytidine-5'-Monophosphate-N-Acetyl-Beta-Neuraminate + Ganglioside Gm1 + 1.1777 prot_P54751 → Cytidine 5'-Monophosphate + N-Acetylneuraminosyl-D-Galactosyl-N-Acetyl-D-Galactosaminyl-(N-Acetylneuraminosyl)-D-Galactosyl-D-Glucosylceramide Dianion + H+ in the cytoplasm. Beta-Galactoside Alpha-2, 3-Sialyltransferase, encoded by St3gal1.
- Cytidine-5'-Monophosphate-N-Acetyl-Beta-Neuraminate + Ganglioside Gm1 + 0.0778407 prot_Q3V2F4 → Cytidine 5'-Monophosphate + N-Acetylneuraminosyl-D-Galactosyl-N-Acetyl-D-Galactosaminyl-(N-Acetylneuraminosyl)-D-Galactosyl-D-Glucosylceramide Dianion + H+ in the cytoplasm. Beta-Galactoside Alpha-2, 3-Sialyltransferase, encoded by St3gal4.
- Cytidine-5'-Monophosphate-N-Acetyl-Beta-Neuraminate + Ganglioside Gm1 + 1.50318 prot_D3Z3V2 → Cytidine 5'-Monophosphate + N-Acetylneuraminosyl-D-Galactosyl-N-Acetyl-D-Galactosaminyl-(N-Acetylneuraminosyl)-D-Galactosyl-D-Glucosylceramide Dianion + H+ in the cytoplasm. Beta-Galactoside Alpha-2, 3-Sialyltransferase, encoded by St3gal2.
- Cytidine-5'-Monophosphate-N-Acetyl-Beta-Neuraminate + Ganglioside Gm1 + 0.369916 prot_A1E2I1 → Cytidine 5'-Monophosphate + Gd1B + H+ in the cytoplasm. Alpha-N-Acetylneuraminate Alpha-2, 8-Sialyltransferase, encoded by St8sia1.
- Gibberellin A2 + H2O + 6.32164 prot_Q3THQ0 → N-Acetyl-D-Galactosamine + Galactosyl Glucosyl Ceramide in the cytoplasm. Beta-N-Acetylhexosaminidase, encoded by Hexa.
- Cytidine-5'-Monophosphate-N-Acetyl-Beta-Neuraminate + Gibberellin A2 + 23.1911 prot_C0J8I2 → Cytidine 5'-Monophosphate + N-Acetyl-Beta-D-Galactosaminyl-(1->4)-[Alpha-N-Acetylneuraminosyl-(2->3)]-Beta-D-Galactosyl-Beta-D-Glucosyl-(1<->1)-Ceramide Anion + H+ in the cytoplasm. Lactosylceramide Alpha-2, 3-Sialyltransferase, encoded by St6galnac2.
- Cytidine-5'-Monophosphate-N-Acetyl-Beta-Neuraminate + Gibberellin A2 + 42.0135 prot_A0A0R4J1J3 → Cytidine 5'-Monophosphate + N-Acetyl-Beta-D-Galactosaminyl-(1->4)-[Alpha-N-Acetylneuraminosyl-(2->3)]-Beta-D-Galactosyl-Beta-D-Glucosyl-(1<->1)-Ceramide Anion + H+ in the cytoplasm. Lactosylceramide Alpha-2, 3-Sialyltransferase, encoded by St3gal5.
- Gibberellin A1 + H2O + 178.555 prot_Q8VC60 → Gibberellin A2 + D-Galactose in the cytoplasm. Beta-Galactosidase, encoded by Glb1l.
- Gibberellin A1 + H2O + 2031.14 prot_Q3TAW7 → Gibberellin A2 + D-Galactose in the cytoplasm. Beta-Galactosidase, encoded by Glb1.
- Cytidine-5'-Monophosphate-N-Acetyl-Beta-Neuraminate + Gibberellin A1 + 103.007 prot_A0A0R4J1J3 → Cytidine 5'-Monophosphate + Ganglioside Gm1 + H+ in the cytoplasm. Lactosylceramide Alpha-2, 3-Sialyltransferase, encoded by St3gal5.
- N-Acylsphingosine [extracellular] + 0.912804 prot_standard [cytoplasm] + Uridine-5'-Diphosphate-D-Galactose [extracellular] → D-Galactosyl-N-Acylsphingosine [extracellular] + H+ [extracellular] + Uridine Diphosphate [extracellular]. N-Acylsphingosine Galactosyltransferase, no gene assigned.
- N-Acylsphingosine [Golgi] + 0.912804 prot_standard [cytoplasm] + Uridine-5'-Diphosphate-D-Galactose [Golgi] → D-Galactosyl-N-Acylsphingosine [Golgi] + H+ [Golgi] + Uridine Diphosphate [Golgi]. N-Acylsphingosine Galactosyltransferase, no gene assigned.
- D-Galactosyl-N-Acylsphingosine [Golgi] + 3.53932 prot_Q3TPM8 [cytoplasm] + Uridine-5'-Diphosphate-D-Galactose [Golgi] → Digalactosylceramide [Golgi] + H+ [Golgi] + Uridine Diphosphate [Golgi]. UDP-GlcNAc:betaGal beta-1,3-N-acetylglucosaminyltransferase 3, Golgi apparatus, encoded by B4galt6. MetaNetX MNXR96195.
- N-Acylsphingosine [nucleus] + 0.912804 prot_standard [cytoplasm] + Uridine-5'-Diphosphate-D-Galactose [nucleus] → D-Galactosyl-N-Acylsphingosine [nucleus] + H+ [nucleus] + Uridine Diphosphate [nucleus]. N-Acylsphingosine Galactosyltransferase, no gene assigned.
- N-Acylsphingosine [endoplasmic_reticulum] + 933.788 prot_Q64676 [cytoplasm] + Uridine-5'-Diphosphate-D-Galactose [endoplasmic_reticulum] → D-Galactosyl-N-Acylsphingosine [endoplasmic_reticulum] + H+ [endoplasmic_reticulum] + Uridine Diphosphate [endoplasmic_reticulum]. N-Acylsphingosine Galactosyltransferase, encoded by Ugt8a.
- N-Acylsphingosine [endoplasmic_reticulum] + 4.14955 prot_Q3TPM8 [cytoplasm] + Uridine-5'-Diphosphate-D-Galactose [endoplasmic_reticulum] → D-Galactosyl-N-Acylsphingosine [endoplasmic_reticulum] + H+ [endoplasmic_reticulum] + Uridine Diphosphate [endoplasmic_reticulum]. N-Acylsphingosine Galactosyltransferase, encoded by B4galt6.
- Psychosine [lysosome] + H2O [lysosome] + 0.123808 prot_P54818 [cytoplasm] → D-Galactose [lysosome] + Sphingosine [lysosome]. Galactosylceramidase, encoded by Galc. MetaNetX MNXR103720.
- H2O + 0.0119597 prot_A2BDV6 + Trihexosyl Ceramide → D-Galactose + Galactosyl Glucosyl Ceramide in the cytoplasm. Alpha-Galactosidase, encoded by Gla.
- 9678.22 prot_Q920V1 + Trihexosyl Ceramide + Uridine-5'-Diphosphate-N-Acetyl-D-Galactosamine → Globoside + H+ + Uridine Diphosphate in the cytoplasm. Globotriaosylceramide 3-Beta-N-Acetylgalactosaminyltransferase, encoded by B3galnt1.
- Globoside + H2O + 6.38221 prot_Q3TXR9 → N-Acetyl-D-Galactosamine + Trihexosyl Ceramide in the cytoplasm. Beta-N-Acetylhexosaminidase, encoded by Hexb.
- Globoside + H2O + 6.46721 prot_F6UV46 → N-Acetyl-D-Galactosamine + Trihexosyl Ceramide in the cytoplasm. Beta-N-Acetylhexosaminidase, encoded by Hexd.
- Globoside + H2O + 6.32164 prot_Q3THQ0 → N-Acetyl-D-Galactosamine + Trihexosyl Ceramide in the cytoplasm. Beta-N-Acetylhexosaminidase, encoded by Hexa.
- Globoside + 95343.7 prot_Q8VI38 + Uridine-5'-Diphosphate-N-Acetyl-D-Galactosamine → N-Acetyl-D-galactosaminyl-N-Acetyl-D-galactosaminyl-1,3-D-galactosyl-1,4-D-galactosyl-1,4-D-glucosylceramide + H+ + Uridine Diphosphate in the cytoplasm. Globoside Alpha-N-Acetylgalactosaminyltransferase, encoded by Gbgt1.
- N-Acetyl-D-galactosaminyl-N-Acetyl-D-galactosaminyl-1,3-D-galactosyl-1,4-D-galactosyl-1,4-D-glucosylceramide + H2O + 0.804959 prot_Q9QWR8 → N-Acetyl-D-Galactosamine + Globoside in the cytoplasm. Alpha-N-Acetylgalactosaminidase, encoded by Naga.
- 9678.22 prot_Q920V1 [cytoplasm] + Trihexosyl Ceramide [lysosome] + Uridine-5'-Diphosphate-N-Acetyl-D-Galactosamine [lysosome] → Globoside [lysosome] + H+ [lysosome] + Uridine Diphosphate [lysosome]. Globotriaosylceramide 3-Beta-N-Acetylgalactosaminyltransferase, encoded by B3galnt1.
- Globoside [lysosome] + H2O [lysosome] + 6.38221 prot_Q3TXR9 [cytoplasm] → N-Acetyl-D-Galactosamine [lysosome] + Trihexosyl Ceramide [lysosome]. Beta-N-Acetylhexosaminidase, encoded by Hexb.
- Globoside [lysosome] + H2O [lysosome] + 6.46721 prot_F6UV46 [cytoplasm] → N-Acetyl-D-Galactosamine [lysosome] + Trihexosyl Ceramide [lysosome]. Beta-N-Acetylhexosaminidase, encoded by Hexd.
- Globoside [lysosome] + H2O [lysosome] + 6.32164 prot_Q3THQ0 [cytoplasm] → N-Acetyl-D-Galactosamine [lysosome] + Trihexosyl Ceramide [lysosome]. Beta-N-Acetylhexosaminidase, encoded by Hexa.